workspaceWorkingMsiModel25Aug (franciscozorrilla/Chalmers-iGEM2018): Reactions with no subsystem (part 2 of 3)
Organism: an organism or community that the file does not name
315 reactions and 168 genes.

- mannosylinositol phosphorylceramide D (C26) + 1-phosphatidyl-1D-myo-inositol (1-18:1, 2-16:1) → inositol phosphomannosylinositol phosphoceramide D (C26) + diglyceride (1-18:1, 2-16:1) in the system. inositolphosphotransferase (PI (1-18:1, 2-16:1) MIPC-D (C26)) (EC 2.-.-.-), encoded by KQC44894.1. Reaction included by getModelFromHomology
- mannosylinositol phosphorylceramide D (C26) + 1-phosphatidyl-1D-myo-inositol (1-16:0, 2-18:1) → inositol phosphomannosylinositol phosphoceramide D (C26) + diglyceride (1-16:0, 2-18:1) in the system. inositolphosphotransferase (PI (1-16:0, 2-18:1) MIPC-D (C26)) (EC 2.-.-.-), encoded by KQC44894.1. Reaction included by getModelFromHomology
- mannosylinositol phosphorylceramide D (C26) + 1-phosphatidyl-1D-myo-inositol (1-16:1, 2-18:1) → inositol phosphomannosylinositol phosphoceramide D (C26) + diglyceride (1-16:1, 2-18:1) in the system. inositolphosphotransferase (PI (1-16:1, 2-18:1) MIPC-D (C26)) (EC 2.-.-.-), encoded by KQC44894.1. Reaction included by getModelFromHomology
- mannosylinositol phosphorylceramide D (C26) + 1-phosphatidyl-1D-myo-inositol (1-18:0, 2-18:1) → inositol phosphomannosylinositol phosphoceramide D (C26) + diglyceride (1-18:0, 2-18:1) in the system. inositolphosphotransferase (PI (1-18:0, 2-18:1) MIPC-D (C26)) (EC 2.-.-.-), encoded by KQC44894.1. Reaction included by getModelFromHomology
- mannosylinositol phosphorylceramide D (C26) + 1-phosphatidyl-1D-myo-inositol (1-18:1, 2-18:1) → inositol phosphomannosylinositol phosphoceramide D (C26) + diglyceride (1-18:1, 2-18:1) in the system. inositolphosphotransferase (PI (1-18:1, 2-18:1) MIPC-D (C26)) (EC 2.-.-.-), encoded by KQC44894.1. Reaction included by getModelFromHomology
- ceramide-4 (C26) + 1-phosphatidyl-1D-myo-inositol (1-16:1, 2-16:1) → inositol-P-ceramide D (C26) + diglyceride (1-16:1, 2-16:1) in the system. IPC synthase (PI (1-16:1, 2-16:1) ceramide-4 (C26)) (EC 2.-.-.-), encoded by KQC44633.1 and KQC42633.1. Reaction included by getModelFromHomology
- ceramide-4 (C26) + 1-phosphatidyl-1D-myo-inositol (1-18:0, 2-16:1) → inositol-P-ceramide D (C26) + diglyceride (1-18:0, 2-16:1) in the system. IPC synthase (PI (1-18:0, 2-16:1) ceramide-4 (C26)) (EC 2.-.-.-), encoded by KQC44633.1 and KQC42633.1. Reaction included by getModelFromHomology
- ceramide-4 (C26) + 1-phosphatidyl-1D-myo-inositol (1-18:1, 2-16:1) → inositol-P-ceramide D (C26) + diglyceride (1-18:1, 2-16:1) in the system. IPC synthase (PI (1-18:1, 2-16:1) ceramide-4 (C26)) (EC 2.-.-.-), encoded by KQC44633.1 and KQC42633.1. Reaction included by getModelFromHomology
- ceramide-4 (C26) + 1-phosphatidyl-1D-myo-inositol (1-16:0, 2-18:1) → inositol-P-ceramide D (C26) + diglyceride (1-16:0, 2-18:1) in the system. IPC synthase (PI (1-16:0, 2-18:1) ceramide-4 (C26)) (EC 2.-.-.-), encoded by KQC44633.1 and KQC42633.1. Reaction included by getModelFromHomology
- ceramide-4 (C26) + 1-phosphatidyl-1D-myo-inositol (1-16:1, 2-18:1) → inositol-P-ceramide D (C26) + diglyceride (1-16:1, 2-18:1) in the system. IPC synthase (PI (1-16:1, 2-18:1) ceramide-4 (C26)) (EC 2.-.-.-), encoded by KQC44633.1 and KQC42633.1. Reaction included by getModelFromHomology
- ceramide-4 (C26) + 1-phosphatidyl-1D-myo-inositol (1-18:0, 2-18:1) → inositol-P-ceramide D (C26) + diglyceride (1-18:0, 2-18:1) in the system. IPC synthase (PI (1-18:0, 2-18:1) ceramide-4 (C26)) (EC 2.-.-.-), encoded by KQC44633.1 and KQC42633.1. Reaction included by getModelFromHomology
- ceramide-4 (C26) + 1-phosphatidyl-1D-myo-inositol (1-18:1, 2-18:1) → inositol-P-ceramide D (C26) + diglyceride (1-18:1, 2-18:1) in the system. IPC synthase (PI (1-18:1, 2-18:1) ceramide-4 (C26)) (EC 2.-.-.-), encoded by KQC44633.1 and KQC42633.1. Reaction included by getModelFromHomology
- ceramide-3 (C26) + 1-phosphatidyl-1D-myo-inositol (1-16:0, 2-16:1) → inositol-P-ceramide C (C26) + diglyceride (1-16:0, 2-16:1) in the system. IPC synthase (PI (1-16:0, 2-16:1) ceramide-3 (C26)) (EC 2.-.-.-), encoded by KQC44633.1 and KQC42633.1. Reaction included by getModelFromHomology
- GDP-alpha-D-mannose + inositol-P-ceramide C (C26) → GDP + mannosylinositol phosphorylceramide C (C26) in the system. MIPC synthase (EC 2.-.-.-, 2.4.-.-), encoded by (KQC45452.1 and KQC40571.1) or KQC45567.1. Reaction included by getModelFromHomology
- mannosylinositol phosphorylceramide C (C26) + 1-phosphatidyl-1D-myo-inositol (1-16:0, 2-16:1) → inositol phosphomannosylinositol phosphoceramide C (C26) + diglyceride (1-16:0, 2-16:1) in the system. inositolphosphotransferase (PI (1-16:0, 2-16:1) MIPC-C (C26)) (EC 2.-.-.-), encoded by KQC44894.1. Reaction included by getModelFromHomology
- mannosylinositol phosphorylceramide C (C26) + 1-phosphatidyl-1D-myo-inositol (1-16:1, 2-16:1) → inositol phosphomannosylinositol phosphoceramide C (C26) + diglyceride (1-16:1, 2-16:1) in the system. inositolphosphotransferase (PI (1-16:1, 2-16:1) MIPC-C (C26)) (EC 2.-.-.-), encoded by KQC44894.1. Reaction included by getModelFromHomology
- mannosylinositol phosphorylceramide C (C26) + 1-phosphatidyl-1D-myo-inositol (1-18:0, 2-16:1) → inositol phosphomannosylinositol phosphoceramide C (C26) + diglyceride (1-18:0, 2-16:1) in the system. inositolphosphotransferase (PI (1-18:0, 2-16:1) MIPC-C (C26)) (EC 2.-.-.-), encoded by KQC44894.1. Reaction included by getModelFromHomology
- mannosylinositol phosphorylceramide C (C26) + 1-phosphatidyl-1D-myo-inositol (1-18:1, 2-16:1) → inositol phosphomannosylinositol phosphoceramide C (C26) + diglyceride (1-18:1, 2-16:1) in the system. inositolphosphotransferase (PI (1-18:1, 2-16:1) MIPC-C (C26)) (EC 2.-.-.-), encoded by KQC44894.1. Reaction included by getModelFromHomology
- mannosylinositol phosphorylceramide C (C26) + 1-phosphatidyl-1D-myo-inositol (1-16:0, 2-18:1) → inositol phosphomannosylinositol phosphoceramide C (C26) + diglyceride (1-16:0, 2-18:1) in the system. inositolphosphotransferase (PI (1-16:0, 2-18:1) MIPC-C (C26)) (EC 2.-.-.-), encoded by KQC44894.1. Reaction included by getModelFromHomology
- mannosylinositol phosphorylceramide C (C26) + 1-phosphatidyl-1D-myo-inositol (1-16:1, 2-18:1) → inositol phosphomannosylinositol phosphoceramide C (C26) + diglyceride (1-16:1, 2-18:1) in the system. inositolphosphotransferase (PI (1-16:1, 2-18:1) MIPC-C (C26)) (EC 2.-.-.-), encoded by KQC44894.1. Reaction included by getModelFromHomology
- mannosylinositol phosphorylceramide C (C26) + 1-phosphatidyl-1D-myo-inositol (1-18:0, 2-18:1) → inositol phosphomannosylinositol phosphoceramide C (C26) + diglyceride (1-18:0, 2-18:1) in the system. inositolphosphotransferase (PI (1-18:0, 2-18:1) MIPC-C (C26)) (EC 2.-.-.-), encoded by KQC44894.1. Reaction included by getModelFromHomology
- mannosylinositol phosphorylceramide C (C26) + 1-phosphatidyl-1D-myo-inositol (1-18:1, 2-18:1) → inositol phosphomannosylinositol phosphoceramide C (C26) + diglyceride (1-18:1, 2-18:1) in the system. inositolphosphotransferase (PI (1-18:1, 2-18:1) MIPC-C (C26)) (EC 2.-.-.-), encoded by KQC44894.1. Reaction included by getModelFromHomology
- ceramide-3 (C26) + 1-phosphatidyl-1D-myo-inositol (1-16:1, 2-16:1) → inositol-P-ceramide C (C26) + diglyceride (1-16:1, 2-16:1) in the system. IPC synthase (PI (1-16:1, 2-16:1) ceramide-3 (C26)) (EC 2.-.-.-), encoded by KQC44633.1 and KQC42633.1. Reaction included by getModelFromHomology
- ceramide-3 (C26) + 1-phosphatidyl-1D-myo-inositol (1-18:0, 2-16:1) → inositol-P-ceramide C (C26) + diglyceride (1-18:0, 2-16:1) in the system. IPC synthase (PI (1-18:0, 2-16:1) ceramide-3 (C26)) (EC 2.-.-.-), encoded by KQC44633.1 and KQC42633.1. Reaction included by getModelFromHomology
- ceramide-3 (C26) + 1-phosphatidyl-1D-myo-inositol (1-18:1, 2-16:1) → inositol-P-ceramide C (C26) + diglyceride (1-18:1, 2-16:1) in the system. IPC synthase (PI (1-18:1, 2-16:1) ceramide-3 (C26)) (EC 2.-.-.-), encoded by KQC44633.1 and KQC42633.1. Reaction included by getModelFromHomology
- ceramide-3 (C26) + 1-phosphatidyl-1D-myo-inositol (1-16:0, 2-18:1) → inositol-P-ceramide C (C26) + diglyceride (1-16:0, 2-18:1) in the system. IPC synthase (PI (1-16:0, 2-18:1) ceramide-3 (C26)) (EC 2.-.-.-), encoded by KQC44633.1 and KQC42633.1. Reaction included by getModelFromHomology
- ceramide-3 (C26) + 1-phosphatidyl-1D-myo-inositol (1-16:1, 2-18:1) → inositol-P-ceramide C (C26) + diglyceride (1-16:1, 2-18:1) in the system. IPC synthase (PI (1-16:1, 2-18:1) ceramide-3 (C26)) (EC 2.-.-.-), encoded by KQC44633.1 and KQC42633.1. Reaction included by getModelFromHomology
- ceramide-3 (C26) + 1-phosphatidyl-1D-myo-inositol (1-18:0, 2-18:1) → inositol-P-ceramide C (C26) + diglyceride (1-18:0, 2-18:1) in the system. IPC synthase (PI (1-18:0, 2-18:1) ceramide-3 (C26)) (EC 2.-.-.-), encoded by KQC44633.1 and KQC42633.1. Reaction included by getModelFromHomology
- ceramide-3 (C26) + 1-phosphatidyl-1D-myo-inositol (1-18:1, 2-18:1) → inositol-P-ceramide C (C26) + diglyceride (1-18:1, 2-18:1) in the system. IPC synthase (PI (1-18:1, 2-18:1) ceramide-3 (C26)) (EC 2.-.-.-), encoded by KQC44633.1 and KQC42633.1. Reaction included by getModelFromHomology
- D-arabinose + NAD → D-arabinono-1,4-lactone + H+ + NADH in the system. D-arabinose 1-dehydrogenase (NAD) (EC 1.1.1.116), encoded by KQC41805.1. Reaction included by getModelFromHomology
- H2O + spermidine + ubiquinone-6 → 4-aminobutanal + trimethylenediamine + ubiquinol-6 in the system. deoxyhypusine synthase, cytosolic/mitochondrial (EC 2.5.1.46), encoded by KQC43505.1. Reaction included by getModelFromHomology
- 7,8-dihydroneopterin 3'-phosphate + H2O → 7,8-dihydroneopterin + phosphate in the system. dihydroneopterin monophosphate dephosphorylase (EC 3.6.-.-), encoded by KQC45050.1. Reaction included by getModelFromHomology
- 2-(3-amino-3-carboxypropyl)-L-histidine + S-adenosyl-L-methionine → 2-[3-carboxy-3-(methylammonio)propyl]-L-histidine + H+ + S-adenosyl-L-homocysteine in the system. diphthine synthase (EC 2.1.1.314), encoded by KQC42279.1. Reaction included by getModelFromHomology
- FADH2 + fumarate ⇌ FAD + succinate in the system. fumarate reductase (EC 1.3.1.6), encoded by KQC42931.1 or KQC44271.1. Reaction included by getModelFromHomology
- FMNH2 + fumarate ⇌ FMN + succinate in the system. fumarate reductase (FMN) (EC 1.3.1.6), encoded by KQC42931.1 or KQC44271.1. Reaction included by getModelFromHomology
- FMN + H+ + NADH → FMNH2 + NAD in the system. FMN reductase (EC 1.5.1.39), encoded by KQC42139.1. Reaction included by getModelFromHomology
- FMN + H+ + NADPH → FMNH2 + NADP(+) in the system. FMN reductase (EC 1.5.1.39), encoded by KQC42139.1. Reaction included by getModelFromHomology
- H2O + L-glutamine → ammonium + L-glutamate in the system. glutaminase, encoded by KQC41644.1 or KQC41850.1 or KQC42830.1. Reaction included by getModelFromHomology
- 4-methylthio-2-oxobutanoate + L-glutamate → 2-oxoglutarate + L-methionine in the system. 2-keto-4-methylthiobutyrate transamination, encoded by KQC42840.1 or KQC43370.1 or KQC43439.1 or KQC44052.1. Reaction included by getModelFromHomology
- 2-oxoglutarate + oxygen + taurine → aminoacetaldehyde + carbon dioxide + H+ + succinate + sulphite in the system. taurine dioxygenase (EC 1.14.11.-), encoded by KQC42080.1. Reaction included by getModelFromHomology
- heme o + NADH + oxygen → H2O + heme a + NAD in the system. heme O monooxygenase (EC 1.18.1.6), encoded by KQC44452.1 or (KQC44624.1 and KQC40390.1). Reaction included by getModelFromHomology
- L-histidine + S-adenosyl-L-methionine → H+ + N(pros)-methyl-L-histidine + S-adenosyl-L-homocysteine in the system. hnRNP arginine N-methyltransferase (EC 2.1.1.-), encoded by KQC45450.1. Reaction included by getModelFromHomology
- hydrogen peroxide + TRX1 → 2 H2O + TRX1 disulphide in the system. hydrogen peroxide reductase (thioredoxin) (EC 1.11.1.15), encoded by (KQC43219.1 and KQC42167.1) or (KQC43692.1 and KQC42231.1) or (KQC43692.1 and KQC43219.1) or (KQC44553.1 and KQC42167.1) or KQC41742.1 or KQC42167.1 or KQC43692.1 or (KQC45361.1 and KQC45205.1). Reaction included by getModelFromHomology
- (S)-lactaldehyde + H2O + NAD → (S)-lactate + 2 H+ + NADH in the system. lactaldehyde dehydrogenase, encoded by KQC41275.1 or KQC43915.1 or KQC44014.1 or KQC44477.1. Reaction included by getModelFromHomology
- H2O + leukotriene A4 ⇌ (5S,6S)-di-HETE in the system. leukotriene A4 hydrolase (EC 3.3.2.6), encoded by KQC41393.1. Reaction included by getModelFromHomology
- H2O + leukotriene A4 ⇌ Delta(6)-trans,Delta(8)-cis-leukotriene B4 in the system. leukotriene A4 hydrolase (EC 3.3.2.6), encoded by KQC41393.1. Reaction included by getModelFromHomology
- H2O + leukotriene A4 ⇌ leukotriene B4 in the system. leukotriene A4 hydrolase (EC 3.3.2.6), encoded by KQC41393.1. Reaction included by getModelFromHomology
- H+ + NADH + ubiquinone-6 → NAD + ubiquinol-6 in the system. NADH dehydrogenase, cytosolic/mitochondrial (EC 1.6.5.9), encoded by KQC41658.1 or KQC41898.1 or KQC45036.1. Reaction included by getModelFromHomology
- nicotinamide + S-adenosyl-L-methionine → 1-methylnicotinamide + S-adenosyl-L-homocysteine in the system. nicotinamide N-methyltransferase (EC 2.1.1.-), encoded by KQC42372.1. Reaction included by getModelFromHomology
- ATP + TRX1 → dATP + H2O + TRX1 disulphide in the system. ribonucleoside-triphosphate reductase (ATP), encoded by KQC42167.1 or KQC43692.1. Reaction included by getModelFromHomology
- CTP + TRX1 → dCTP + H2O + TRX1 disulphide in the system. ribonucleoside-triphosphate reductase (CTP), encoded by KQC42167.1 or KQC43692.1. Reaction included by getModelFromHomology
- GTP + TRX1 → dGTP + H2O + TRX1 disulphide in the system. ribonucleoside-triphosphate reductase (GTP), encoded by KQC42167.1 or KQC43692.1. Reaction included by getModelFromHomology
- UTP + TRX1 → dUTP + H2O + TRX1 disulphide in the system. ribonucleoside-triphosphate reductase (UTP), encoded by KQC42167.1 or KQC43692.1. Reaction included by getModelFromHomology
- acetyl-CoA + L-serine → coenzyme A + O-acetyl-L-serine in the system. serine O-acetyltransferase, encoded by (KQC45820.1 and KQC43747.1 and KQC43560.1) or (KQC45820.1 and KQC43747.1) or KQC44998.1. Reaction included by getModelFromHomology
- S-adenosyl-L-methionine + trans-aconitate → (2E)-3-(methoxycarbonyl)pent-2-enedioic acid + S-adenosyl-L-homocysteine in the system. trans-aconitate 3-methyltransferase (EC 2.1.1.145), encoded by KQC44222.1. Reaction included by getModelFromHomology
- ergosterol + UDP-D-glucose → ergosterol 3-beta-D-glucoside + H+ + UDP in the system. UDP-glucose:ergosterol glucosyltransferase (EC 2.4.1.173), encoded by KQC42294.1. Reaction included by getModelFromHomology
- 9H-xanthine + PRPP → diphosphate + xanthosine-5-phosphate in the system. xanthine phosphoribosyltransferase (EC 2.4.2.-), encoded by KQC42855.1 or KQC44601.1. Reaction included by getModelFromHomology
- ribose-5-phosphate + uracil ⇌ H2O + pseudouridine 5'-phosphate in the system. yUMP synthetase (EC 5.4.99.-, 5.4.99.25, 5.4.99.44, 5.4.99.45), encoded by KQC40429.1 or KQC41606.1 or KQC43933.1 or KQC44158.1. Reaction included by getModelFromHomology
- GMP + H2O → guanosine + phosphate in the system. 5'-nucleotidase (GMP), encoded by KQC44070.1 or KQC44348.1. Reaction included by getModelFromHomology
- 3-hydroxybutanoyl-ACP ⇌ H2O + trans-but-2-enoyl-ACP in the system. 3-hydroxyacyl-thioester dehydratase (trans-but-2-enoyl-ACP) (EC 4.2.1.-), encoded by KQC43506.1. Reaction included by getModelFromHomology
- 3-hydroxyhexanoyl-ACP ⇌ H2O + trans-hex-2-enoyl-ACP in the system. 3-hydroxyacyl-thioester dehydratase (trans-hex-2-enoyl-ACP) (EC 4.2.1.-), encoded by KQC43506.1. Reaction included by getModelFromHomology
- 3-hydroxyoctanoyl-ACP ⇌ H2O + trans-oct-2-enoyl-ACP in the system. 3-hydroxyacyl-thioester dehydratase (trans-oct-2-enoyl-ACP) (EC 4.2.1.-), encoded by KQC43506.1. Reaction included by getModelFromHomology
- H2O + trans-dec-2-enoyl-CoA → (R)-3-hydroxydecanoyl-CoA in the system. 2-enoyl-CoA hydratase (3-hydroxydecanoyl-CoA) (EC 1.1.1.n12, 4.2.1.119), encoded by KQC42621.1. Reaction included by getModelFromHomology
- (R)-3-hydroxydecanoyl-CoA + NAD → 3-oxodecanoyl-CoA + H+ + NADH in the system. 3-hydroxyacyl-CoA dehydrogenase (3-oxodecanoyl-CoA) (EC 1.1.1.n12, 4.2.1.119), encoded by KQC42621.1. Reaction included by getModelFromHomology
- H2O + trans-dodec-2-enoyl-CoA → (R)-3-hydroxylauroyl-CoA in the system. 2-enoyl-CoA hydratase (3-hydroxydodecanoyl-CoA) (EC 1.1.1.n12, 4.2.1.119), encoded by KQC42621.1. Reaction included by getModelFromHomology
- (R)-3-hydroxylauroyl-CoA + NAD → 3-oxolauroyl-CoA + H+ + NADH in the system. 3-hydroxyacyl-CoA dehydrogenase (3-oxododecanoyl-CoA) (EC 1.1.1.n12, 4.2.1.119), encoded by KQC42621.1. Reaction included by getModelFromHomology
- H2O + trans-tetradec-2-enoyl-CoA → (S)-3-hydroxytetradecanoyl-CoA in the system. 2-enoyl-CoA hydratase (3-hydroxytetradecanoyl-CoA) (EC 1.1.1.n12, 4.2.1.119), encoded by KQC42621.1. Reaction included by getModelFromHomology
- (S)-3-hydroxytetradecanoyl-CoA + NAD → 3-oxotetradecanoyl-CoA + H+ + NADH in the system. 3-hydroxyacyl-CoA dehydrogenase (3-oxotetradecanoyl-CoA) (EC 1.1.1.n12, 4.2.1.119), encoded by KQC42621.1. Reaction included by getModelFromHomology
- H2O + hexadec-2-enoyl-CoA → (S)-3-hydroxypalmitoyl-CoA in the system. 2-enoyl-CoA hydratase (3-hydroxyhexadecanoyl-CoA) (EC 1.1.1.n12, 4.2.1.119), encoded by KQC42621.1. Reaction included by getModelFromHomology
- (S)-3-hydroxypalmitoyl-CoA + NAD → 3-oxopalmitoyl-CoA + H+ + NADH in the system. 3-hydroxyacyl-CoA dehydrogenase (3-oxohexadecanoyl-CoA) (EC 1.1.1.n12, 4.2.1.119), encoded by KQC42621.1. Reaction included by getModelFromHomology
- H2O + trans-octadec-2-enoyl-CoA → 3-hydroxyoctadecanoyl-CoA in the system. 2-enoyl-CoA hydratase (3-hydroxyoctadecanoyl-CoA) (EC 1.1.1.n12, 4.2.1.119), encoded by KQC42621.1. Reaction included by getModelFromHomology
- 3-hydroxyoctadecanoyl-CoA + NAD → 3-oxooctadecanoyl-CoA + H+ + NADH in the system. 3-hydroxyacyl-CoA dehydrogenase (3-oxooctadecanoyl-CoA) (EC 1.1.1.n12, 4.2.1.119), encoded by KQC42621.1. Reaction included by getModelFromHomology
- H2O + trans-hexacos-2-enoyl-CoA → (S)-3-hydroxyhexacosanoyl-CoA in the system. 2-enoyl-CoA hydratase (3-hydroxyhexacosanoyl-CoA) (EC 1.1.1.n12, 4.2.1.119), encoded by KQC42621.1. Reaction included by getModelFromHomology
- (S)-3-hydroxyhexacosanoyl-CoA + NAD → 3-oxohexacosanoyl-CoA + H+ + NADH in the system. 3-hydroxyacyl-CoA dehydrogenase (3-oxohexacosanoyl-CoA) (EC 1.1.1.n12, 4.2.1.119), encoded by KQC42621.1. Reaction included by getModelFromHomology
- H2O + but-2-enoyl-CoA → (R)-3-hydroxybutanoyl-CoA in the system. 2-enoyl-CoA hydratase (3-hydroxybutanoyl-CoA) (EC 1.1.1.n12, 4.2.1.119), encoded by KQC42621.1. Reaction included by getModelFromHomology
- NAD + (R)-3-hydroxybutanoyl-CoA → acetoacetyl-CoA + H+ + NADH in the system. 3-hydroxyacyl-CoA dehydrogenase (3-oxobutanoyl-CoA) (EC 1.1.1.n12, 4.2.1.119), encoded by KQC42621.1. Reaction included by getModelFromHomology
- H2O + trans-hex-2-enoyl-CoA → (R)-3-hydroxyhexanoyl-CoA in the system. 2-enoyl-CoA hydratase (3-hydroxyhexanoyl-CoA) (EC 1.1.1.n12, 4.2.1.119), encoded by KQC42621.1. Reaction included by getModelFromHomology
- NAD + (R)-3-hydroxyhexanoyl-CoA → H+ + NADH + 3-oxohexanoyl-CoA in the system. 3-hydroxyacyl-CoA dehydrogenase (3-oxohexanoyl-CoA) (EC 1.1.1.n12, 4.2.1.119), encoded by KQC42621.1. Reaction included by getModelFromHomology
- H2O + trans-oct-2-enoyl-CoA → (R)-3-hydroxyoctanoyl-CoA in the system. 2-enoyl-CoA hydratase (3-hydroxyoctanoyl-CoA) (EC 1.1.1.n12, 4.2.1.119), encoded by KQC42621.1. Reaction included by getModelFromHomology
- NAD + (R)-3-hydroxyoctanoyl-CoA → H+ + NADH + 3-oxooctanoyl-CoA in the system. 3-hydroxyacyl-CoA dehydrogenase (3-oxooctanoyl-CoA) (EC 1.1.1.n12, 4.2.1.119), encoded by KQC42621.1. Reaction included by getModelFromHomology
- H2O + trans-icos-2-enoyl-CoA → (R)-3-hydroxyicosanoyl-CoA in the system. 2-enoyl-CoA hydratase (3-hydroxyicosanoyl-CoA) (EC 1.1.1.n12, 4.2.1.119), encoded by KQC42621.1. Reaction included by getModelFromHomology
- NAD + (R)-3-hydroxyicosanoyl-CoA → H+ + NADH + 3-oxoicosanoyl-CoA in the system. 3-hydroxyacyl-CoA dehydrogenase (3-oxoicosanoyl-CoA) (EC 1.1.1.n12, 4.2.1.119), encoded by KQC42621.1. Reaction included by getModelFromHomology
- H2O + trans-docos-2-enoyl-CoA → (R)-3-hydroxydocosanoyl-CoA in the system. 2-enoyl-CoA hydratase (3-hydroxydocosanoyl-CoA) (EC 1.1.1.n12, 4.2.1.119), encoded by KQC42621.1. Reaction included by getModelFromHomology
- NAD + (R)-3-hydroxydocosanoyl-CoA → H+ + NADH + 3-oxodocosanoyl-CoA in the system. 3-hydroxyacyl-CoA dehydrogenase (3-oxodocosanoyl-CoA) (EC 1.1.1.n12, 4.2.1.119), encoded by KQC42621.1. Reaction included by getModelFromHomology
- H2O + trans-tetracos-2-enoyl-CoA → (R)-3-hydroxytetracosanoyl-CoA in the system. 2-enoyl-CoA hydratase (3-hydroxytetracosanoyl-CoA) (EC 1.1.1.n12, 4.2.1.119), encoded by KQC42621.1. Reaction included by getModelFromHomology
- NAD + (R)-3-hydroxytetracosanoyl-CoA → H+ + NADH + 3-oxotetracosanoyl-CoA in the system. 3-hydroxyacyl-CoA dehydrogenase (3-oxotetracosanoyl-CoA) (EC 1.1.1.n12, 4.2.1.119), encoded by KQC42621.1. Reaction included by getModelFromHomology
- H2O + trans-2,cis-9-hexadecadienoyl-CoA → (R)-3-hydroxy-cis-hexadec-9-enoyl-CoA in the system. 2-enoyl-CoA hydratase (3-hydroxy-cis-hexadec-9-enoyl-CoA) (EC 1.1.1.n12, 4.2.1.119), encoded by KQC42621.1. Reaction included by getModelFromHomology
- NAD + (R)-3-hydroxy-cis-hexadec-9-enoyl-CoA → H+ + NADH + 3-oxo-cis-hexadec-9-enoyl-CoA in the system. 3-hydroxyacyl-CoA dehydrogenase (3-oxo-cis-hexadec-9-enoyl-CoA) (EC 1.1.1.n12, 4.2.1.119), encoded by KQC42621.1. Reaction included by getModelFromHomology
- H2O + trans-2,cis-7-tetradecadienoyl-CoA → (R)-3-hydroxy-cis-tetradec-7-enoyl-CoA in the system. 2-enoyl-CoA hydratase (3-hydroxy-cis-tetradec-7-enoyl-CoA) (EC 1.1.1.n12, 4.2.1.119), encoded by KQC42621.1. Reaction included by getModelFromHomology
- NAD + (R)-3-hydroxy-cis-tetradec-7-enoyl-CoA → H+ + NADH + 3-oxo-cis-tetradec-7-enoyl-CoA in the system. 3-hydroxyacyl-CoA dehydrogenase (3-oxo-cis-tetradec-7-enoyl-CoA) (EC 1.1.1.n12, 4.2.1.119), encoded by KQC42621.1. Reaction included by getModelFromHomology
- H2O + trans-2,cis-5-dodecadienoyl-CoA → (R)-3-hydroxy-cis-dodec-5-enoyl-CoA in the system. 2-enoyl-CoA hydratase (3-hydroxy-cis-dodec-5-enoyl-CoA) (EC 1.1.1.n12, 4.2.1.119), encoded by KQC42621.1. Reaction included by getModelFromHomology
- NAD + (R)-3-hydroxy-cis-dodec-5-enoyl-CoA → H+ + NADH + 3-oxo-cis-dodec-5-enoyl-CoA in the system. 3-hydroxyacyl-CoA dehydrogenase (3-oxo-cis-dodec-5-enoyl-CoA) (EC 1.1.1.n12, 4.2.1.119), encoded by KQC42621.1. Reaction included by getModelFromHomology
- H2O + trans-2,cis-9-octadecadienoyl-CoA → (R)-3-hydroxy-cis-octadec-9-enoyl-CoA in the system. 2-enoyl-CoA hydratase (3-hydroxy-cis-octadec-9-enoyl-CoA) (EC 1.1.1.n12, 4.2.1.119), encoded by KQC42621.1. Reaction included by getModelFromHomology
- NAD + (R)-3-hydroxy-cis-octadec-9-enoyl-CoA → H+ + NADH + 3-oxo-cis-octadec-9-enoyl-CoA in the system. 3-hydroxyacyl-CoA dehydrogenase (3-oxo-cis-octadec-9-enoyl-CoA) (EC 1.1.1.n12, 4.2.1.119), encoded by KQC42621.1. Reaction included by getModelFromHomology
- H2O + trans-2,cis-7-hexadecadienoyl-CoA → (R)-3-hydroxy-cis-hexadec-7-enoyl-CoA in the system. 2-enoyl-CoA hydratase (3-hydroxy-cis-hexadec-7-enoyl-CoA) (EC 1.1.1.n12, 4.2.1.119), encoded by KQC42621.1. Reaction included by getModelFromHomology
- NAD + (R)-3-hydroxy-cis-hexadec-7-enoyl-CoA → H+ + NADH + 3-oxo-cis-hexadec-7-enoyl-CoA in the system. 3-hydroxyacyl-CoA dehydrogenase (3-oxo-cis-hexadec-7-enoyl-CoA) (EC 1.1.1.n12, 4.2.1.119), encoded by KQC42621.1. Reaction included by getModelFromHomology
- H2O + trans-2,cis-5-tetradecadienoyl-CoA → (R)-3-hydroxy-cis-tetradec-5-enoyl-CoA in the system. 2-enoyl-CoA hydratase (3-hydroxy-cis-tetradec-5-enoyl-CoA) (EC 1.1.1.n12, 4.2.1.119), encoded by KQC42621.1. Reaction included by getModelFromHomology
- NAD + (R)-3-hydroxy-cis-tetradec-5-enoyl-CoA → H+ + NADH + 3-oxo-cis-tetradec-5-enoyl-CoA in the system. 3-hydroxyacyl-CoA dehydrogenase (3-oxo-cis-tetradec-5-enoyl-CoA) (EC 1.1.1.n12, 4.2.1.119), encoded by KQC42621.1. Reaction included by getModelFromHomology
- trans-3,cis-5-dodecadienoyl-CoA → trans-2,trans-4-dodecadienoyl-CoA in the system. delta(3,5)-delta(2,4)-dienoyl-CoA isomerase (trans-3,cis-5-dodecadienoyl-CoA) (EC 5.3.3.-), encoded by KQC40980.1 or KQC42371.1. Reaction included by getModelFromHomology
- trans-3,cis-5-tetradecadienoyl-CoA → trans-2,trans-4-tetradecadienoyl-CoA in the system. delta(3,5)-delta(2,4)-dienoyl-CoA isomerase (trans-3,cis-5-tetradecadienoyl-CoA) (EC 5.3.3.-), encoded by KQC40980.1 or KQC42371.1. Reaction included by getModelFromHomology
- stearoyl-CoA + sn-2-acyl-1-lysophosphatidylinositol (16:1) ⇌ coenzyme A + 1-phosphatidyl-1D-myo-inositol (1-18:0, 2-16:1) in the system. lysoPI acyltransferase (1-18:0, 2-16:1), ER membrane (EC 2.3.-.-), encoded by KQC44950.1 or KQC45458.1. Reaction included by getModelFromHomology
- mannosylinositol phosphorylceramide A (C24) + 1-phosphatidyl-1D-myo-inositol (1-18:0, 2-16:1) → inositol phosphomannosylinositol phosphoceramide A (C24) + diglyceride (1-18:0, 2-16:1) in the system. inositolphosphotransferase (PI (1-18:0, 2-16:1) MIPC-A (C24)) (EC 2.-.-.-), encoded by KQC44894.1. Reaction included by getModelFromHomology
- mannosylinositol phosphorylceramide A (C26) + 1-phosphatidyl-1D-myo-inositol (1-18:0, 2-16:1) → inositol phosphomannosylinositol phosphoceramide A (C26) + diglyceride (1-18:0, 2-16:1) in the system. inositolphosphotransferase (PI (1-18:0, 2-16:1) MIPC-A (C26)) (EC 2.-.-.-), encoded by KQC44894.1. Reaction included by getModelFromHomology
- mannosylinositol phosphorylceramide B (C24) + 1-phosphatidyl-1D-myo-inositol (1-18:0, 2-16:1) → inositol phosphomannosylinositol phosphoceramide B (C24) + diglyceride (1-18:0, 2-16:1) in the system. inositolphosphotransferase (PI (1-18:0, 2-16:1) MIPC-B (C24)) (EC 2.-.-.-), encoded by KQC44894.1. Reaction included by getModelFromHomology
- mannosylinositol phosphorylceramide B (C26) + 1-phosphatidyl-1D-myo-inositol (1-18:0, 2-16:1) → inositol phosphomannosylinositol phosphoceramide B (C26) + diglyceride (1-18:0, 2-16:1) in the system. inositolphosphotransferase (PI (1-18:0, 2-16:1) MIPC-B (C26)) (EC 2.-.-.-), encoded by KQC44894.1. Reaction included by getModelFromHomology
- ceramide-1 (C24) + 1-phosphatidyl-1D-myo-inositol (1-18:0, 2-16:1) → inositol-P-ceramide A (C24) + diglyceride (1-18:0, 2-16:1) in the system. IPC synthase (PI (1-18:0, 2-16:1) ceramide-1 (C24)) (EC 2.-.-.-), encoded by KQC44633.1 and KQC42633.1. Reaction included by getModelFromHomology
- GDP-alpha-D-mannose + inositol-P-ceramide A (C24) → GDP + mannosylinositol phosphorylceramide A (C24) in the system. MIPC synthase (EC 2.-.-.-, 2.4.-.-), encoded by (KQC45452.1 and KQC40571.1) or KQC45567.1. Reaction included by getModelFromHomology
- mannosylinositol phosphorylceramide A (C24) + 1-phosphatidyl-1D-myo-inositol (1-16:0, 2-16:1) → inositol phosphomannosylinositol phosphoceramide A (C24) + diglyceride (1-16:0, 2-16:1) in the system. inositolphosphotransferase (PI (1-16:0, 2-16:1) MIPC-A (C24)) (EC 2.-.-.-), encoded by KQC44894.1. Reaction included by getModelFromHomology
- mannosylinositol phosphorylceramide A (C24) + 1-phosphatidyl-1D-myo-inositol (1-16:1, 2-16:1) → inositol phosphomannosylinositol phosphoceramide A (C24) + diglyceride (1-16:1, 2-16:1) in the system. inositolphosphotransferase (PI (1-16:1, 2-16:1) MIPC-A (C24)) (EC 2.-.-.-), encoded by KQC44894.1. Reaction included by getModelFromHomology
- mannosylinositol phosphorylceramide A (C24) + 1-phosphatidyl-1D-myo-inositol (1-18:1, 2-16:1) → inositol phosphomannosylinositol phosphoceramide A (C24) + diglyceride (1-18:1, 2-16:1) in the system. inositolphosphotransferase (PI (1-18:1, 2-16:1) MIPC-A (C24)) (EC 2.-.-.-), encoded by KQC44894.1. Reaction included by getModelFromHomology
- mannosylinositol phosphorylceramide A (C24) + 1-phosphatidyl-1D-myo-inositol (1-16:0, 2-18:1) → inositol phosphomannosylinositol phosphoceramide A (C24) + diglyceride (1-16:0, 2-18:1) in the system. inositolphosphotransferase (PI (1-16:0, 2-18:1) MIPC-A (C24)) (EC 2.-.-.-), encoded by KQC44894.1. Reaction included by getModelFromHomology
- mannosylinositol phosphorylceramide A (C24) + 1-phosphatidyl-1D-myo-inositol (1-16:1, 2-18:1) → inositol phosphomannosylinositol phosphoceramide A (C24) + diglyceride (1-16:1, 2-18:1) in the system. inositolphosphotransferase (PI (1-16:1, 2-18:1) MIPC-A (C24)) (EC 2.-.-.-), encoded by KQC44894.1. Reaction included by getModelFromHomology
- mannosylinositol phosphorylceramide A (C24) + 1-phosphatidyl-1D-myo-inositol (1-18:0, 2-18:1) → inositol phosphomannosylinositol phosphoceramide A (C24) + diglyceride (1-18:0, 2-18:1) in the system. inositolphosphotransferase (PI (1-18:0, 2-18:1) MIPC-A (C24)) (EC 2.-.-.-), encoded by KQC44894.1. Reaction included by getModelFromHomology
- mannosylinositol phosphorylceramide A (C24) + 1-phosphatidyl-1D-myo-inositol (1-18:1, 2-18:1) → inositol phosphomannosylinositol phosphoceramide A (C24) + diglyceride (1-18:1, 2-18:1) in the system. inositolphosphotransferase (PI (1-18:1, 2-18:1) MIPC-A (C24)) (EC 2.-.-.-), encoded by KQC44894.1. Reaction included by getModelFromHomology